Central Metabolism in an organism or community that the file does not name
Subsystem of lane122s000517_bin.2.s (franciscozorrilla/soil_auxo), a genome-scale metabolic model of an organism or community that the file does not name. It holds 5 reactions and 6 genes.
The model file names no subsystems; reactions are grouped by the subsystem or pathway that their identifiers have in BiGG, VMH, KEGG or MetaCyc, so a group may be only a fragment of its pathway.

- 3-Hydroxypropanal + H+ + Nicotinamide adenine dinucleotide - reduced ⇌ 1,3-Propanediol + Nicotinamide adenine dinucleotide in the cytosol. 1,3-propanediol dehydrogenase (EC 1.1.1.202), encoded by NODE_12_length_108912_cov_70_961667_63.
- Butanoyl-CoA ⇌ Isobutyryl-CoA in the cytosol. Isobutyryl-CoA mutase (EC 5.4.99.13), no gene assigned.
- Myo-Inositol + Nicotinamide adenine dinucleotide → 2-Inosose + H+ + Nicotinamide adenine dinucleotide - reduced in the cytosol. Inositol 2-dehydrogenase (EC 1.1.1.18), encoded by NODE_10_length_208034_cov_68_149170_141 or NODE_10_length_208034_cov_68_149170_179.
- Acetoacetate + Succinyl-CoA ⇌ Acetoacetyl-CoA + Succinate in the cytosol. 3-oxoacid CoA-transferase (Succinyl-CoA: acetoacetate) (EC 2.8.3.5), encoded by NODE_13_length_90293_cov_71_116598_10 and NODE_13_length_90293_cov_71_116598_11.
- ATP + Phosphate + Pyruvate → AMP + H+ + Phosphoenolpyruvate + Diphosphate in the cytosol. Pyruvate,phosphate dikinase. (EC 2.7.9.1), encoded by NODE_2_length_1032879_cov_67_235151_593.